Mus musculus (SchroederLabWSU/ecMMU1868-TPS): Transport, extracellular (part 2 of 39)
Organism: Mus musculus
6163 reactions and 291 genes.

reaction | equation | compartment | EC | gene rule | PMID
Clt_REV: Major Facilitator(MFS) TCDB:2.A.1.14.6 (reversible) | Chloride [cytoplasm] + 0.019994 prot_E9PVD7 [cytoplasm] -> Chloride [extracellular] | several | - | Cftr | -
ARGATB0tc: Transport of L-Arginine into the intestinal cells by ATB0 transporter | L-Arginine [extracellular] + Chloride [extracellular] + 2 Sodium [extracellular] + 2.48043 prot_Q9JMA9 [cytoplasm] -> L-Arginine [cytoplasm] + Chloride [cytoplasm] + 2 Sodium [cytoplasm] | several | - | Slc6a14 | -
ARGORNt7_REV: Arginine/ornithine antiporter (reversible) | L-Arginine [cytoplasm] + Ornithine [extracellular] + 0.24205 prot_A0A1D5RMA4 [cytoplasm] -> L-Arginine [extracellular] + Ornithine [cytoplasm] | several | - | Slc7a6 | -
ARGB0AT3tc: Arginine Transport by B0At3 | L-Arginine [extracellular] + Chloride [extracellular] + Sodium [extracellular] + 0.336005 prot_O88576 [cytoplasm] + 0.121678 prot_Q9ESG4 [cytoplasm] -> L-Arginine [cytoplasm] + Chloride [cytoplasm] + Sodium [cytoplasm] | several | - | Slc6a18 and Cltrn | -
ARGt5r_REV_EXP_1: ARGtiDF (reversible) | L-Arginine [cytoplasm] + 2.1057 prot_Q3UTL4 [cytoplasm] -> L-Arginine [extracellular] | several | - | Slc7a1 | -
ARGLYSex: Arginine/Lysine exchanger (Arg in) | L-Arginine [extracellular] + L-Lysine [cytoplasm] + 0.0358097 prot_A0A1D5RMA4 [cytoplasm] + 0.298988 prot_P10852 [cytoplasm] -> L-Arginine [cytoplasm] + L-Lysine [extracellular] | several | - | Slc7a6 and Slc3a2 | -
ARGt5r_REV_EXP_2: ARGtiDF (reversible) | L-Arginine [cytoplasm] + 1.54845 prot_E9QJY0 [cytoplasm] -> L-Arginine [extracellular] | several | - | Slc7a2 | -
ARGN1ASPMDte: Transport by Y+Lat-2 into Extracellular Space | N(1)-Acetylspermidine [cytoplasm] + L-Arginine [extracellular] + 0.0358097 prot_A0A1D5RMA4 [cytoplasm] + 0.298988 prot_P10852 [cytoplasm] -> N(1)-Acetylspermidine [extracellular] + L-Arginine [cytoplasm] | several | - | Slc7a6 and Slc3a2 | -
ARGt5r_REV_EXP_3: ARGtiDF (reversible) | L-Arginine [cytoplasm] + 3.55455 prot_P70423 [cytoplasm] -> L-Arginine [extracellular] | several | - | Slc7a3 | -
ARGORNt7: Arginine/ornithine antiporter | L-Arginine [extracellular] + Ornithine [cytoplasm] + 0.24205 prot_A0A1D5RMA4 [cytoplasm] -> L-Arginine [cytoplasm] + Ornithine [extracellular] | several | - | Slc7a6 | -
GLNyLATthc_EXP_1: Transport of Glutamine by y+LAT1 or y+LAT2 with co-transporter of h in small intestine and kidney | L-Arginine [cytoplasm] + L-Glutamine [extracellular] + H+ [extracellular] + 0.0358097 prot_A0A1D5RMA4 [cytoplasm] + 0.298988 prot_P10852 [cytoplasm] -> L-Arginine [extracellular] + L-Glutamine [cytoplasm] + H+ [cytoplasm] | several | - | Slc3a2 and Slc7a6 | -
ARGt4: L-arginine transport in via sodium symport | L-Arginine [extracellular] + Sodium [extracellular] + 2.48043 prot_Q9JMA9 [cytoplasm] -> L-Arginine [cytoplasm] + Sodium [cytoplasm] | several | - | Slc6a14 | -
GLNyLATthc_EXP_2: Transport of Glutamine by y+LAT1 or y+LAT2 with co-transporter of h in small intestine and kidney | L-Arginine [cytoplasm] + L-Glutamine [extracellular] + H+ [extracellular] + 0.100433 prot_A0A0G2JE10 [cytoplasm] + 0.298988 prot_P10852 [cytoplasm] -> L-Arginine [extracellular] + L-Glutamine [cytoplasm] + H+ [cytoplasm] | several | - | Slc7a7 and Slc3a2 | -
ARGt5r_EXP_1: ARGtiDF | L-Arginine [extracellular] + 2.1057 prot_Q3UTL4 [cytoplasm] -> L-Arginine [cytoplasm] | several | - | Slc7a1 | -
HISyLATtc_EXP_1: Transport of L-Histidine by y+LAT1 or y+LAT2 transporters in small intestine and kidney | L-Arginine [cytoplasm] + L-Histidine [extracellular] + Sodium [extracellular] + 0.0358097 prot_A0A1D5RMA4 [cytoplasm] + 0.298988 prot_P10852 [cytoplasm] -> L-Arginine [extracellular] + L-Histidine [cytoplasm] + Sodium [cytoplasm] | several | - | Slc3a2 and Slc7a6 | -
ARGt5r_EXP_2: ARGtiDF | L-Arginine [extracellular] + 1.54845 prot_E9QJY0 [cytoplasm] -> L-Arginine [cytoplasm] | several | - | Slc7a2 | -
HISyLATtc_EXP_2: Transport of L-Histidine by y+LAT1 or y+LAT2 transporters in small intestine and kidney | L-Arginine [cytoplasm] + L-Histidine [extracellular] + Sodium [extracellular] + 0.100433 prot_A0A0G2JE10 [cytoplasm] + 0.298988 prot_P10852 [cytoplasm] -> L-Arginine [extracellular] + L-Histidine [cytoplasm] + Sodium [cytoplasm] | several | - | Slc7a7 and Slc3a2 | -
ARGt5r_EXP_3: ARGtiDF | L-Arginine [extracellular] + 3.55455 prot_P70423 [cytoplasm] -> L-Arginine [cytoplasm] | several | - | Slc7a3 | -
HISyLATthc_EXP_1: Transport of Histidine by y+LAT1 or y+LAT2 with co-transporter of h in small intestine and kidney | L-Arginine [cytoplasm] + H+ [extracellular] + L-Histidine [extracellular] + 0.0358097 prot_A0A1D5RMA4 [cytoplasm] + 0.298988 prot_P10852 [cytoplasm] -> L-Arginine [extracellular] + H+ [cytoplasm] + L-Histidine [cytoplasm] | several | - | Slc3a2 and Slc7a6 | -
PTRCARGte: Putrescine Export via Putrescine/Arginine Exchanger | L-Arginine [extracellular] + 0.100433 prot_A0A0G2JE10 [cytoplasm] + 0.298988 prot_P10852 [cytoplasm] + Putrescine [cytoplasm] -> L-Arginine [cytoplasm] + Putrescine [extracellular] | several | - | Slc3a2 and Slc7a7 | -
HISyLATthc_EXP_2: Transport of Histidine by y+LAT1 or y+LAT2 with co-transporter of h in small intestine and kidney | L-Arginine [cytoplasm] + H+ [extracellular] + L-Histidine [extracellular] + 0.100433 prot_A0A0G2JE10 [cytoplasm] + 0.298988 prot_P10852 [cytoplasm] -> L-Arginine [extracellular] + H+ [cytoplasm] + L-Histidine [cytoplasm] | several | - | Slc7a7 and Slc3a2 | -
r1668: Y+LAT2 Utilized transport | L-Arginine [extracellular] + L-Histidine [cytoplasm] + 0.24205 prot_A0A1D5RMA4 [cytoplasm] -> L-Arginine [cytoplasm] + L-Histidine [extracellular] | several | - | Slc7a6 | -
LEUyLAThtc_EXP_1: Transport of Leucine by y+LAT1 or y+LAT2 with co-transporter of h in small intestine and kidney | L-Arginine [cytoplasm] + H+ [extracellular] + L-Leucine [extracellular] + 0.0358097 prot_A0A1D5RMA4 [cytoplasm] + 0.298988 prot_P10852 [cytoplasm] -> L-Arginine [extracellular] + H+ [cytoplasm] + L-Leucine [cytoplasm] | several | - | Slc3a2 and Slc7a6 | -
r1669: Y+LAT2 Utilized transport | L-Arginine [extracellular] + L-Citrulline [cytoplasm] + 0.24205 prot_A0A1D5RMA4 [cytoplasm] -> L-Arginine [cytoplasm] + L-Citrulline [extracellular] | several | - | Slc7a6 | -
LEUyLAThtc_EXP_2: Transport of Leucine by y+LAT1 or y+LAT2 with co-transporter of h in small intestine and kidney | L-Arginine [cytoplasm] + H+ [extracellular] + L-Leucine [extracellular] + 0.100433 prot_A0A0G2JE10 [cytoplasm] + 0.298988 prot_P10852 [cytoplasm] -> L-Arginine [extracellular] + H+ [cytoplasm] + L-Leucine [cytoplasm] | several | - | Slc7a7 and Slc3a2 | -
r2008: Amino Acid-Polyamine-Organocation (APC) TCDB:2.A.3.8.15 | L-Arginine [extracellular] + Glycine [cytoplasm] + 0.643035 prot_F7AUJ6 [cytoplasm] -> L-Arginine [cytoplasm] + Glycine [extracellular] | several | - | Slc7a9 | -
METyLATthc_EXP_1: Transport of Methionine by y+LAT1 or y+LAT2 with co-transporter of h in small intestine and kidney | L-Arginine [cytoplasm] + H+ [extracellular] + L-Methionine [extracellular] + 0.0358097 prot_A0A1D5RMA4 [cytoplasm] + 0.298988 prot_P10852 [cytoplasm] -> L-Arginine [extracellular] + H+ [cytoplasm] + L-Methionine [cytoplasm] | several | - | Slc3a2 and Slc7a6 | -
r2010: Amino Acid-Polyamine-Organocation (APC) TCDB:2.A.3.8.15 | L-Arginine [extracellular] + L-Glutamine [cytoplasm] + 0.0868611 prot_F7AUJ6 [cytoplasm] -> L-Arginine [cytoplasm] + L-Glutamine [extracellular] | several | - | Slc7a9 | -
METyLATthc_EXP_2: Transport of Methionine by y+LAT1 or y+LAT2 with co-transporter of h in small intestine and kidney | L-Arginine [cytoplasm] + H+ [extracellular] + L-Methionine [extracellular] + 0.100433 prot_A0A0G2JE10 [cytoplasm] + 0.298988 prot_P10852 [cytoplasm] -> L-Arginine [extracellular] + H+ [cytoplasm] + L-Methionine [cytoplasm] | several | - | Slc7a7 and Slc3a2 | -
r2011: Amino Acid-Polyamine-Organocation (APC) TCDB:2.A.3.8.15 | L-Arginine [extracellular] + 0.643035 prot_F7AUJ6 [cytoplasm] + L-Serine [cytoplasm] -> L-Arginine [cytoplasm] + L-Serine [extracellular] | several | - | Slc7a9 | -
PHEyLATthc_EXP_1: Transport of Phenylalanine by y+LAT1 or y+LAT2 with co-transporter of h in small intestine and kidney | L-Arginine [cytoplasm] + H+ [extracellular] + L-Phenylalanine [extracellular] + 0.0358097 prot_A0A1D5RMA4 [cytoplasm] + 0.298988 prot_P10852 [cytoplasm] -> L-Arginine [extracellular] + H+ [cytoplasm] + L-Phenylalanine [cytoplasm] | several | - | Slc3a2 and Slc7a6 | -
r2012: Amino Acid-Polyamine-Organocation (APC) TCDB:2.A.3.8.15 | L-Arginine [extracellular] + L-Methionine [cytoplasm] + 0.561071 prot_F7AUJ6 [cytoplasm] -> L-Arginine [cytoplasm] + L-Methionine [extracellular] | several | - | Slc7a9 | -
PHEyLATthc_EXP_2: Transport of Phenylalanine by y+LAT1 or y+LAT2 with co-transporter of h in small intestine and kidney | L-Arginine [cytoplasm] + H+ [extracellular] + L-Phenylalanine [extracellular] + 0.100433 prot_A0A0G2JE10 [cytoplasm] + 0.298988 prot_P10852 [cytoplasm] -> L-Arginine [extracellular] + H+ [cytoplasm] + L-Phenylalanine [cytoplasm] | several | - | Slc7a7 and Slc3a2 | -
r2013: Amino Acid-Polyamine-Organocation (APC) TCDB:2.A.3.8.15 | L-Arginine [extracellular] + 0.643035 prot_F7AUJ6 [cytoplasm] + L-Tryptophan [cytoplasm] -> L-Arginine [cytoplasm] + L-Tryptophan [extracellular] | several | - | Slc7a9 | -
r1668_REV: Y+LAT2 Utilized transport (reversible) | L-Arginine [cytoplasm] + L-Histidine [extracellular] + 0.24205 prot_A0A1D5RMA4 [cytoplasm] -> L-Arginine [extracellular] + L-Histidine [cytoplasm] | several | - | Slc7a6 | -
r2014: Amino Acid-Polyamine-Organocation (APC) TCDB:2.A.3.8.15 | L-Arginine [extracellular] + L-Phenylalanine [cytoplasm] + 0.142818 prot_F7AUJ6 [cytoplasm] -> L-Arginine [cytoplasm] + L-Phenylalanine [extracellular] | several | - | Slc7a9 | -
r1669_REV: Y+LAT2 Utilized transport (reversible) | L-Arginine [cytoplasm] + L-Citrulline [extracellular] + 0.24205 prot_A0A1D5RMA4 [cytoplasm] -> L-Arginine [extracellular] + L-Citrulline [cytoplasm] | several | - | Slc7a6 | -
r2015: Amino Acid-Polyamine-Organocation (APC) TCDB:2.A.3.8.15 | L-Arginine [extracellular] + 0.643035 prot_F7AUJ6 [cytoplasm] + L-Tyrosine [cytoplasm] -> L-Arginine [cytoplasm] + L-Tyrosine [extracellular] | several | - | Slc7a9 | -
r1913: Y+LAT2 Utilized transport | L-Arginine [cytoplasm] + Glycine [extracellular] + Sodium [extracellular] + 0.24205 prot_A0A1D5RMA4 [cytoplasm] -> L-Arginine [extracellular] + Glycine [cytoplasm] + Sodium [cytoplasm] | several | - | Slc7a6 | -
r2016: Amino Acid-Polyamine-Organocation (APC) TCDB:2.A.3.8.15 | L-Arginine [extracellular] + L-Cysteine [cytoplasm] + 0.643035 prot_F7AUJ6 [cytoplasm] -> L-Arginine [cytoplasm] + L-Cysteine [extracellular] | several | - | Slc7a9 | -
r1918: Y+LAT2 Utilized transport | L-Alanine [extracellular] + L-Arginine [cytoplasm] + Sodium [extracellular] + 0.24205 prot_A0A1D5RMA4 [cytoplasm] -> L-Alanine [cytoplasm] + L-Arginine [extracellular] + Sodium [cytoplasm] | several | - | Slc7a6 | -
r2017: Amino Acid-Polyamine-Organocation (APC) TCDB:2.A.3.8.15 | L-Arginine [extracellular] + L-Leucine [cytoplasm] + 0.643035 prot_F7AUJ6 [cytoplasm] -> L-Arginine [cytoplasm] + L-Leucine [extracellular] | several | - | Slc7a9 | -
r1923: Y+LAT2 Utilized transport | L-Arginine [cytoplasm] + L-Glutamine [extracellular] + Sodium [extracellular] + 0.24205 prot_A0A1D5RMA4 [cytoplasm] -> L-Arginine [extracellular] + L-Glutamine [cytoplasm] + Sodium [cytoplasm] | several | - | Slc7a6 | -
r2018: Amino Acid-Polyamine-Organocation (APC) TCDB:2.A.3.8.15 | L-Arginine [extracellular] + L-Proline [cytoplasm] + 0.0457531 prot_F7AUJ6 [cytoplasm] -> L-Arginine [cytoplasm] + L-Proline [extracellular] | several | - | Slc7a9 | -
r1928: Y+LAT2 Utilized transport | L-Arginine [cytoplasm] + Sodium [extracellular] + 0.24205 prot_A0A1D5RMA4 [cytoplasm] + L-Serine [extracellular] -> L-Arginine [extracellular] + Sodium [cytoplasm] + L-Serine [cytoplasm] | several | - | Slc7a6 | -
r2019: Amino Acid-Polyamine-Organocation (APC) TCDB:2.A.3.8.15 | L-Arginine [extracellular] + L-Asparagine [cytoplasm] + 0.643035 prot_F7AUJ6 [cytoplasm] -> L-Arginine [cytoplasm] + L-Asparagine [extracellular] | several | - | Slc7a9 | -
r1933: Y+LAT2 Utilized transport | L-Arginine [cytoplasm] + L-Methionine [extracellular] + Sodium [extracellular] + 0.24205 prot_A0A1D5RMA4 [cytoplasm] -> L-Arginine [extracellular] + L-Methionine [cytoplasm] + Sodium [cytoplasm] | several | - | Slc7a6 | -
r2020: Amino Acid-Polyamine-Organocation (APC) TCDB:2.A.3.8.15 | L-Arginine [extracellular] + 0.643035 prot_F7AUJ6 [cytoplasm] + L-Valine [cytoplasm] -> L-Arginine [cytoplasm] + L-Valine [extracellular] | several | - | Slc7a9 | -
r1938: Y+LAT2 Utilized transport | L-Arginine [cytoplasm] + Sodium [extracellular] + 0.24205 prot_A0A1D5RMA4 [cytoplasm] + L-Tryptophan [extracellular] -> L-Arginine [extracellular] + Sodium [cytoplasm] + L-Tryptophan [cytoplasm] | several | - | Slc7a6 | -
r2021: Amino Acid-Polyamine-Organocation (APC) TCDB:2.A.3.8.15 | L-Arginine [extracellular] + 0.643035 prot_F7AUJ6 [cytoplasm] + L-Threonine [cytoplasm] -> L-Arginine [cytoplasm] + L-Threonine [extracellular] | several | - | Slc7a9 | -
r1943: Y+LAT2 Utilized transport | L-Arginine [cytoplasm] + Sodium [extracellular] + L-Phenylalanine [extracellular] + 0.205266 prot_A0A1D5RMA4 [cytoplasm] -> L-Arginine [extracellular] + Sodium [cytoplasm] + L-Phenylalanine [cytoplasm] | several | - | Slc7a6 | -
r2022: Amino Acid-Polyamine-Organocation (APC) TCDB:2.A.3.8.15 | L-Arginine [extracellular] + L-Homoserine [cytoplasm] + 0.643035 prot_F7AUJ6 [cytoplasm] -> L-Arginine [cytoplasm] + L-Homoserine [extracellular] | several | - | Slc7a9 | -
r1948: Y+LAT2 Utilized transport | L-Arginine [cytoplasm] + Sodium [extracellular] + 0.24205 prot_A0A1D5RMA4 [cytoplasm] + L-Tyrosine [extracellular] -> L-Arginine [extracellular] + Sodium [cytoplasm] + L-Tyrosine [cytoplasm] | several | - | Slc7a6 | -
r2023: Amino Acid-Polyamine-Organocation (APC) TCDB:2.A.3.8.15 | L-Arginine [extracellular] + L-Isoleucine [cytoplasm] + 0.643035 prot_F7AUJ6 [cytoplasm] -> L-Arginine [cytoplasm] + L-Isoleucine [extracellular] | several | - | Slc7a9 | -
r1953: Y+LAT2 Utilized transport | L-Arginine [cytoplasm] + L-Cysteine [extracellular] + Sodium [extracellular] + 0.24205 prot_A0A1D5RMA4 [cytoplasm] -> L-Arginine [extracellular] + L-Cysteine [cytoplasm] + Sodium [cytoplasm] | several | - | Slc7a6 | -
ASNCYSNaEx: L-cysteine/L-asparagine Na-dependent exchange (Asn-L in) | L-Asparagine [extracellular] + L-Cysteine [cytoplasm] + Sodium [extracellular] + 5.21957 prot_Q3UFR4 [cytoplasm] -> L-Asparagine [cytoplasm] + L-Cysteine [extracellular] + Sodium [cytoplasm] | several | - | Slc1a5 | -
ASNPHELAT2tc_REV: Transport of L-Asparagine into the cell and efflux of L-Phenylalanine out of the cell by LAT2 on the basolateral surfaces of kidney and intestine and Amino Acid-Polyamine-Organocation (APC) TCDB:2.A.3.8.1 (reversible) | L-Asparagine [cytoplasm] + L-Phenylalanine [extracellular] + 8.96439 prot_Q9QXW9 [cytoplasm] -> L-Asparagine [extracellular] + L-Phenylalanine [cytoplasm] | several | - | Slc7a8 | -
ASNATB0tc: Transport of L-Asparagine into the intestinal cells by ATB0 transporter | L-Asparagine [extracellular] + Chloride [extracellular] + 2 Sodium [extracellular] + 6.49357 prot_Q9JMA9 [cytoplasm] -> L-Asparagine [cytoplasm] + Chloride [cytoplasm] + 2 Sodium [cytoplasm] | several | - | Slc6a14 | -
ASNtN1_REV_EXP_1: Asparagine transport (Na, H coupled) (reversible) | L-Asparagine [cytoplasm] + H+ [extracellular] + 2 Sodium [cytoplasm] + 24.5851 prot_Q3U1J0 [cytoplasm] -> L-Asparagine [extracellular] + H+ [cytoplasm] + 2 Sodium [extracellular] | several | - | Slc38a5 | -
ASNB0AT3tc: Asparagine Transport by B0At3 | L-Asparagine [extracellular] + Chloride [extracellular] + Sodium [extracellular] + 0.863382 prot_O88576 [cytoplasm] + 0.312658 prot_Q9ESG4 [cytoplasm] -> L-Asparagine [cytoplasm] + Chloride [cytoplasm] + Sodium [cytoplasm] | several | - | Slc6a18 and Cltrn | -
ASNtN1_REV_EXP_2: Asparagine transport (Na, H coupled) (reversible) | L-Asparagine [cytoplasm] + H+ [extracellular] + 2 Sodium [cytoplasm] + 5.27578 prot_Q9DCP2 [cytoplasm] -> L-Asparagine [extracellular] + H+ [cytoplasm] + 2 Sodium [extracellular] | several | - | Slc38a3 | -
ASNGLNNaEx: L-glutamine/L-asparagine Na-dependent exchange (Asn-L in) | L-Asparagine [extracellular] + L-Glutamine [cytoplasm] + Sodium [extracellular] + 2.86207 prot_Q3UFR4 [cytoplasm] -> L-Asparagine [cytoplasm] + L-Glutamine [extracellular] + Sodium [cytoplasm] | several | - | Slc1a5 | -
CYSASNNaEx: L-cysteine/L-asparagine Na-dependent exchange (Cys-L in) | L-Asparagine [cytoplasm] + L-Cysteine [extracellular] + Sodium [extracellular] + 5.21957 prot_Q3UFR4 [cytoplasm] -> L-Asparagine [extracellular] + L-Cysteine [cytoplasm] + Sodium [cytoplasm] | several | - | Slc1a5 | -
ASNPHELAT2tc: Transport of L-Asparagine into the cell and efflux of L-Phenylalanine out of the cell by LAT2 on the basolateral surfaces of kidney and intestine and Amino Acid-Polyamine-Organocation (APC) TCDB:2.A.3.8.1 | L-Asparagine [extracellular] + L-Phenylalanine [cytoplasm] + 8.96439 prot_Q9QXW9 [cytoplasm] -> L-Asparagine [cytoplasm] + L-Phenylalanine [extracellular] | several | - | Slc7a8 | -
GLNASNNaEx: L-glutamine/L-asparagine Na-dependent exchange (Gln-L in) | L-Asparagine [cytoplasm] + L-Glutamine [extracellular] + Sodium [extracellular] + 2.86207 prot_Q3UFR4 [cytoplasm] -> L-Asparagine [extracellular] + L-Glutamine [cytoplasm] + Sodium [cytoplasm] | several | - | Slc1a5 | -
ASNSERNaEx: L-serine/L-asparagine Na-dependent exchange (Asn-L in) | L-Asparagine [extracellular] + Sodium [extracellular] + 5.21957 prot_Q3UFR4 [cytoplasm] + L-Serine [cytoplasm] -> L-Asparagine [cytoplasm] + Sodium [cytoplasm] + L-Serine [extracellular] | several | - | Slc1a5 | -
SERASNNaEx: L-serine/L-asparagine Na-dependent exchange (Ser-L in) | L-Asparagine [cytoplasm] + Sodium [extracellular] + 5.21957 prot_Q3UFR4 [cytoplasm] + L-Serine [extracellular] -> L-Asparagine [extracellular] + Sodium [cytoplasm] + L-Serine [cytoplasm] | several | - | Slc1a5 | -
ASNTHRNaEx: L-threonine/L-asparagine Na-dependent exchange (Asn-L in) | L-Asparagine [extracellular] + Sodium [extracellular] + 5.21957 prot_Q3UFR4 [cytoplasm] + L-Threonine [cytoplasm] -> L-Asparagine [cytoplasm] + Sodium [cytoplasm] + L-Threonine [extracellular] | several | - | Slc1a5 | -
THRASNNaEx: L-threonine/L-asparagine Na-dependent exchange (Thr-L in) | L-Asparagine [cytoplasm] + Sodium [extracellular] + 5.21957 prot_Q3UFR4 [cytoplasm] + L-Threonine [extracellular] -> L-Asparagine [extracellular] + Sodium [cytoplasm] + L-Threonine [cytoplasm] | several | - | Slc1a5 | -
ASNt4_EXP_1: L-asparagine transport in via sodium symport | L-Asparagine [extracellular] + Sodium [extracellular] + 9.80322 prot_Q8K2P7 [cytoplasm] -> L-Asparagine [cytoplasm] + Sodium [cytoplasm] | several | - | Slc38a1 | -
r1553: Amino Acid-Polyamine-Organocation (APC) TCDB:2.A.3.8.1 | L-Asparagine [cytoplasm] + Glycine [extracellular] + 18.3888 prot_Q3UG45 [cytoplasm] -> L-Asparagine [extracellular] + Glycine [cytoplasm] | several | - | Slc7a5 | -
ASNt4_EXP_2: L-asparagine transport in via sodium symport | L-Asparagine [extracellular] + Sodium [extracellular] + 6.49357 prot_Q9JMA9 [cytoplasm] -> L-Asparagine [cytoplasm] + Sodium [cytoplasm] | several | - | Slc6a14 | -
r1580: Amino Acid-Polyamine-Organocation (APC) TCDB:2.A.3.8.1 | L-Asparagine [cytoplasm] + L-Glutamine [extracellular] + 1.9724 prot_Q3UG45 [cytoplasm] -> L-Asparagine [extracellular] + L-Glutamine [cytoplasm] | several | - | Slc7a5 | -
ASNt4_EXP_3: L-asparagine transport in via sodium symport | L-Asparagine [extracellular] + Sodium [extracellular] + 6.0411 prot_Q8CFE6 [cytoplasm] -> L-Asparagine [cytoplasm] + Sodium [cytoplasm] | several | - | Slc38a2 | -
r1592: Amino Acid-Polyamine-Organocation (APC) TCDB:2.A.3.8.1 | L-Asparagine [cytoplasm] + 18.3888 prot_Q3UG45 [cytoplasm] + L-Serine [extracellular] -> L-Asparagine [extracellular] + L-Serine [cytoplasm] | several | - | Slc7a5 | -
ASNt4_EXP_4: L-asparagine transport in via sodium symport | L-Asparagine [extracellular] + Sodium [extracellular] + 0.00457942 prot_Q9CVZ0 [cytoplasm] -> L-Asparagine [cytoplasm] + Sodium [cytoplasm] | several | - | Slc38a4 | -
r1603: Amino Acid-Polyamine-Organocation (APC) TCDB:2.A.3.8.1 | L-Asparagine [cytoplasm] + L-Methionine [extracellular] + 9.14773 prot_Q3UG45 [cytoplasm] -> L-Asparagine [extracellular] + L-Methionine [cytoplasm] | several | - | Slc7a5 | -
ASNt4_EXP_5: L-asparagine transport in via sodium symport | L-Asparagine [extracellular] + Sodium [extracellular] + 1.35092 prot_Q3TRY2 [cytoplasm] + 0.558237 prot_Q9ESG4 [cytoplasm] -> L-Asparagine [cytoplasm] + Sodium [cytoplasm] | several | - | Slc6a19 and Cltrn | -
r1613: Amino Acid-Polyamine-Organocation (APC) TCDB:2.A.3.8.1 | L-Asparagine [cytoplasm] + 18.3888 prot_Q3UG45 [cytoplasm] + L-Tryptophan [extracellular] -> L-Asparagine [extracellular] + L-Tryptophan [cytoplasm] | several | - | Slc7a5 | -
ASNt4_EXP_6: L-asparagine transport in via sodium symport | L-Asparagine [extracellular] + Sodium [extracellular] + 1.89995 prot_C7ECU2 [cytoplasm] + 1.27574 prot_Q3TRY2 [cytoplasm] -> L-Asparagine [cytoplasm] + Sodium [cytoplasm] | several | - | Slc6a19 and Ace2 | -
r1630: Amino Acid-Polyamine-Organocation (APC) TCDB:2.A.3.8.1 | L-Asparagine [cytoplasm] + 13.2496 prot_Q3UG45 [cytoplasm] + L-Tyrosine [extracellular] -> L-Asparagine [extracellular] + L-Tyrosine [cytoplasm] | several | - | Slc7a5 | -
ASNtN1_EXP_1: Asparagine transport (Na, H coupled) | L-Asparagine [extracellular] + H+ [cytoplasm] + 2 Sodium [extracellular] + 24.5851 prot_Q3U1J0 [cytoplasm] -> L-Asparagine [cytoplasm] + H+ [extracellular] + 2 Sodium [cytoplasm] | several | - | Slc38a5 | -
r1637: Amino Acid-Polyamine-Organocation (APC) TCDB:2.A.3.8.1 | L-Asparagine [cytoplasm] + L-Cysteine [extracellular] + 18.3888 prot_Q3UG45 [cytoplasm] -> L-Asparagine [extracellular] + L-Cysteine [cytoplasm] | several | - | Slc7a5 | -
ASNtN1_EXP_2: Asparagine transport (Na, H coupled) | L-Asparagine [extracellular] + H+ [cytoplasm] + 2 Sodium [extracellular] + 5.27578 prot_Q9DCP2 [cytoplasm] -> L-Asparagine [cytoplasm] + H+ [extracellular] + 2 Sodium [cytoplasm] | several | - | Slc38a3 | -
r1643: Amino Acid-Polyamine-Organocation (APC) TCDB:2.A.3.8.1 | L-Asparagine [cytoplasm] + L-Leucine [extracellular] + 8.63402 prot_Q3UG45 [cytoplasm] -> L-Asparagine [extracellular] + L-Leucine [cytoplasm] | several | - | Slc7a5 | -
r1553_REV: Amino Acid-Polyamine-Organocation (APC) TCDB:2.A.3.8.1 (reversible) | L-Asparagine [extracellular] + Glycine [cytoplasm] + 18.3888 prot_Q3UG45 [cytoplasm] -> L-Asparagine [cytoplasm] + Glycine [extracellular] | several | - | Slc7a5 | -
r1648: Amino Acid-Polyamine-Organocation (APC) TCDB:2.A.3.8.1 | L-Asparagine [cytoplasm] + L-Proline [extracellular] + 1.22443 prot_Q3UG45 [cytoplasm] -> L-Asparagine [extracellular] + L-Proline [cytoplasm] | several | - | Slc7a5 | -
r1580_REV: Amino Acid-Polyamine-Organocation (APC) TCDB:2.A.3.8.1 (reversible) | L-Asparagine [extracellular] + L-Glutamine [cytoplasm] + 1.9724 prot_Q3UG45 [cytoplasm] -> L-Asparagine [cytoplasm] + L-Glutamine [extracellular] | several | - | Slc7a5 | -
r1653_REV: Amino Acid-Polyamine-Organocation (APC) TCDB:2.A.3.8.1 (reversible) | L-Asparagine [cytoplasm] + 18.3888 prot_Q3UG45 [cytoplasm] + L-Valine [extracellular] -> L-Asparagine [extracellular] + L-Valine [cytoplasm] | several | - | Slc7a5 | -
r1592_REV: Amino Acid-Polyamine-Organocation (APC) TCDB:2.A.3.8.1 (reversible) | L-Asparagine [extracellular] + 18.3888 prot_Q3UG45 [cytoplasm] + L-Serine [cytoplasm] -> L-Asparagine [cytoplasm] + L-Serine [extracellular] | several | - | Slc7a5 | -
r1654_REV: Amino Acid-Polyamine-Organocation (APC) TCDB:2.A.3.8.1 (reversible) | L-Asparagine [cytoplasm] + 18.3888 prot_Q3UG45 [cytoplasm] + L-Threonine [extracellular] -> L-Asparagine [extracellular] + L-Threonine [cytoplasm] | several | - | Slc7a5 | -
r1603_REV: Amino Acid-Polyamine-Organocation (APC) TCDB:2.A.3.8.1 (reversible) | L-Asparagine [extracellular] + L-Methionine [cytoplasm] + 9.14773 prot_Q3UG45 [cytoplasm] -> L-Asparagine [cytoplasm] + L-Methionine [extracellular] | several | - | Slc7a5 | -
r1655_REV: Amino Acid-Polyamine-Organocation (APC) TCDB:2.A.3.8.1 (reversible) | L-Asparagine [cytoplasm] + L-Homoserine [extracellular] + 18.3888 prot_Q3UG45 [cytoplasm] -> L-Asparagine [extracellular] + L-Homoserine [cytoplasm] | several | - | Slc7a5 | -
r1613_REV: Amino Acid-Polyamine-Organocation (APC) TCDB:2.A.3.8.1 (reversible) | L-Asparagine [extracellular] + 18.3888 prot_Q3UG45 [cytoplasm] + L-Tryptophan [cytoplasm] -> L-Asparagine [cytoplasm] + L-Tryptophan [extracellular] | several | - | Slc7a5 | -
r1656_REV: Amino Acid-Polyamine-Organocation (APC) TCDB:2.A.3.8.1 (reversible) | L-Asparagine [cytoplasm] + L-Isoleucine [extracellular] + 18.3888 prot_Q3UG45 [cytoplasm] -> L-Asparagine [extracellular] + L-Isoleucine [cytoplasm] | several | - | Slc7a5 | -
r1630_REV: Amino Acid-Polyamine-Organocation (APC) TCDB:2.A.3.8.1 (reversible) | L-Asparagine [extracellular] + 13.2496 prot_Q3UG45 [cytoplasm] + L-Tyrosine [cytoplasm] -> L-Asparagine [cytoplasm] + L-Tyrosine [extracellular] | several | - | Slc7a5 | -
r1682: Y+LAT2 Utilized transport | L-Asparagine [cytoplasm] + Glycine [extracellular] + Sodium [extracellular] + 0.593327 prot_A0A1D5RMA4 [cytoplasm] -> L-Asparagine [extracellular] + Glycine [cytoplasm] + Sodium [cytoplasm] | several | - | Slc7a6 | -
r1637_REV: Amino Acid-Polyamine-Organocation (APC) TCDB:2.A.3.8.1 (reversible) | L-Asparagine [extracellular] + L-Cysteine [cytoplasm] + 18.3888 prot_Q3UG45 [cytoplasm] -> L-Asparagine [cytoplasm] + L-Cysteine [extracellular] | several | - | Slc7a5 | -
r1742: Y+LAT2 Utilized transport | L-Asparagine [cytoplasm] + L-Methionine [extracellular] + Sodium [extracellular] + 0.390777 prot_A0A1D5RMA4 [cytoplasm] -> L-Asparagine [extracellular] + L-Methionine [cytoplasm] + Sodium [cytoplasm] | several | - | Slc7a6 | -
r1643_REV: Amino Acid-Polyamine-Organocation (APC) TCDB:2.A.3.8.1 (reversible) | L-Asparagine [extracellular] + L-Leucine [cytoplasm] + 8.63402 prot_Q3UG45 [cytoplasm] -> L-Asparagine [cytoplasm] + L-Leucine [extracellular] | several | - | Slc7a5 | -
r1757: Y+LAT2 Utilized transport | L-Asparagine [cytoplasm] + Sodium [extracellular] + 0.555858 prot_A0A1D5RMA4 [cytoplasm] + L-Tryptophan [extracellular] -> L-Asparagine [extracellular] + Sodium [cytoplasm] + L-Tryptophan [cytoplasm] | several | - | Slc7a6 | -
r1648_REV: Amino Acid-Polyamine-Organocation (APC) TCDB:2.A.3.8.1 (reversible) | L-Asparagine [extracellular] + L-Proline [cytoplasm] + 1.22443 prot_Q3UG45 [cytoplasm] -> L-Asparagine [cytoplasm] + L-Proline [extracellular] | several | - | Slc7a5 | -
r1772: Y+LAT2 Utilized transport | L-Asparagine [cytoplasm] + Sodium [extracellular] + L-Phenylalanine [extracellular] + 0.205266 prot_A0A1D5RMA4 [cytoplasm] -> L-Asparagine [extracellular] + Sodium [cytoplasm] + L-Phenylalanine [cytoplasm] | several | - | Slc7a6 | -
r1653: Amino Acid-Polyamine-Organocation (APC) TCDB:2.A.3.8.1 | L-Asparagine [extracellular] + 18.3888 prot_Q3UG45 [cytoplasm] + L-Valine [cytoplasm] -> L-Asparagine [cytoplasm] + L-Valine [extracellular] | several | - | Slc7a5 | -
r1787: Y+LAT2 Utilized transport | L-Asparagine [cytoplasm] + Sodium [extracellular] + 0.249061 prot_A0A1D5RMA4 [cytoplasm] + L-Tyrosine [extracellular] -> L-Asparagine [extracellular] + Sodium [cytoplasm] + L-Tyrosine [cytoplasm] | several | - | Slc7a6 | -
r1654: Amino Acid-Polyamine-Organocation (APC) TCDB:2.A.3.8.1 | L-Asparagine [extracellular] + 18.3888 prot_Q3UG45 [cytoplasm] + L-Threonine [cytoplasm] -> L-Asparagine [cytoplasm] + L-Threonine [extracellular] | several | - | Slc7a5 | -
r1817: Y+LAT2 Utilized transport | L-Asparagine [cytoplasm] + L-Leucine [extracellular] + Sodium [extracellular] + 0.477838 prot_A0A1D5RMA4 [cytoplasm] -> L-Asparagine [extracellular] + L-Leucine [cytoplasm] + Sodium [cytoplasm] | several | - | Slc7a6 | -
r1655: Amino Acid-Polyamine-Organocation (APC) TCDB:2.A.3.8.1 | L-Asparagine [extracellular] + L-Homoserine [cytoplasm] + 18.3888 prot_Q3UG45 [cytoplasm] -> L-Asparagine [cytoplasm] + L-Homoserine [extracellular] | several | - | Slc7a5 | -
r1832: Y+LAT2 Utilized transport | L-Asparagine [cytoplasm] + Sodium [extracellular] + L-Proline [extracellular] + 0.286707 prot_A0A1D5RMA4 [cytoplasm] -> L-Asparagine [extracellular] + Sodium [cytoplasm] + L-Proline [cytoplasm] | several | - | Slc7a6 | -
r1656: Amino Acid-Polyamine-Organocation (APC) TCDB:2.A.3.8.1 | L-Asparagine [extracellular] + L-Isoleucine [cytoplasm] + 18.3888 prot_Q3UG45 [cytoplasm] -> L-Asparagine [cytoplasm] + L-Isoleucine [extracellular] | several | - | Slc7a5 | -
r1863: Y+LAT2 Utilized transport | L-Asparagine [cytoplasm] + Sodium [extracellular] + 0.593327 prot_A0A1D5RMA4 [cytoplasm] + L-Valine [extracellular] -> L-Asparagine [extracellular] + Sodium [cytoplasm] + L-Valine [cytoplasm] | several | - | Slc7a6 | -
r1837: Y+LAT2 Utilized transport | L-Asparagine [extracellular] + Glycine [cytoplasm] + Sodium [extracellular] + 0.593327 prot_A0A1D5RMA4 [cytoplasm] -> L-Asparagine [cytoplasm] + Glycine [extracellular] + Sodium [cytoplasm] | several | - | Slc7a6 | -
r1893: Y+LAT2 Utilized transport | L-Asparagine [cytoplasm] + L-Homoserine [extracellular] + Sodium [extracellular] + 0.593327 prot_A0A1D5RMA4 [cytoplasm] -> L-Asparagine [extracellular] + L-Homoserine [cytoplasm] + Sodium [cytoplasm] | several | - | Slc7a6 | -
r1841: Y+LAT2 Utilized transport | L-Asparagine [extracellular] + L-Methionine [cytoplasm] + Sodium [extracellular] + 0.390777 prot_A0A1D5RMA4 [cytoplasm] -> L-Asparagine [cytoplasm] + L-Methionine [extracellular] + Sodium [cytoplasm] | several | - | Slc7a6 | -
r1908: Y+LAT2 Utilized transport | L-Asparagine [cytoplasm] + L-Isoleucine [extracellular] + Sodium [extracellular] + 0.593327 prot_A0A1D5RMA4 [cytoplasm] -> L-Asparagine [extracellular] + L-Isoleucine [cytoplasm] + Sodium [cytoplasm] | several | - | Slc7a6 | -
r1842: Y+LAT2 Utilized transport | L-Asparagine [extracellular] + Sodium [extracellular] + 0.555858 prot_A0A1D5RMA4 [cytoplasm] + L-Tryptophan [cytoplasm] -> L-Asparagine [cytoplasm] + Sodium [cytoplasm] + L-Tryptophan [extracellular] | several | - | Slc7a6 | -
r2003: Amino Acid-Polyamine-Organocation (APC) TCDB:2.A.3.8.15 | L-Asparagine [cytoplasm] + L-Lysine [extracellular] + 1.05769 prot_F7AUJ6 [cytoplasm] -> L-Asparagine [extracellular] + L-Lysine [cytoplasm] | several | - | Slc7a9 | -
r1843: Y+LAT2 Utilized transport | L-Asparagine [extracellular] + Sodium [extracellular] + L-Phenylalanine [cytoplasm] + 0.205266 prot_A0A1D5RMA4 [cytoplasm] -> L-Asparagine [cytoplasm] + Sodium [cytoplasm] + L-Phenylalanine [extracellular] | several | - | Slc7a6 | -
r2035: Amino Acid-Polyamine-Organocation (APC) TCDB:2.A.3.8.15 | L-Asparagine [cytoplasm] + Ornithine [extracellular] + 0.635156 prot_F7AUJ6 [cytoplasm] -> L-Asparagine [extracellular] + Ornithine [cytoplasm] | several | - | Slc7a9 | -
r1844: Y+LAT2 Utilized transport | L-Asparagine [extracellular] + Sodium [extracellular] + 0.249061 prot_A0A1D5RMA4 [cytoplasm] + L-Tyrosine [cytoplasm] -> L-Asparagine [cytoplasm] + Sodium [cytoplasm] + L-Tyrosine [extracellular] | several | - | Slc7a6 | -
r2051: Amino Acid-Polyamine-Organocation (APC) TCDB:2.A.3.8.15 | L-Asparagine [cytoplasm] + L-Histidine [extracellular] + 3.04599 prot_F7AUJ6 [cytoplasm] -> L-Asparagine [extracellular] + L-Histidine [cytoplasm] | several | - | Slc7a9 | -
r1846: Y+LAT2 Utilized transport | L-Asparagine [extracellular] + L-Leucine [cytoplasm] + Sodium [extracellular] + 0.477838 prot_A0A1D5RMA4 [cytoplasm] -> L-Asparagine [cytoplasm] + L-Leucine [extracellular] + Sodium [cytoplasm] | several | - | Slc7a6 | -
r2067: Amino Acid-Polyamine-Organocation (APC) TCDB:2.A.3.8.15 | L-Asparagine [cytoplasm] + L-Citrulline [extracellular] + 0.106384 prot_F7AUJ6 [cytoplasm] -> L-Asparagine [extracellular] + L-Citrulline [cytoplasm] | several | - | Slc7a9 | -
r1847: Y+LAT2 Utilized transport | L-Asparagine [extracellular] + Sodium [extracellular] + L-Proline [cytoplasm] + 0.286707 prot_A0A1D5RMA4 [cytoplasm] -> L-Asparagine [cytoplasm] + Sodium [cytoplasm] + L-Proline [extracellular] | several | - | Slc7a6 | -
r2532_REV: Major Facilitator(MFS) TCDB:2.A.1.44.1 (reversible) | L-Asparagine [cytoplasm] + 5.8732 prot_Q8BSM7 [cytoplasm] -> L-Asparagine [extracellular] | several | - | Slc43a1 | -
r1848: Y+LAT2 Utilized transport | L-Asparagine [extracellular] + Sodium [extracellular] + 0.593327 prot_A0A1D5RMA4 [cytoplasm] + L-Valine [cytoplasm] -> L-Asparagine [cytoplasm] + Sodium [cytoplasm] + L-Valine [extracellular] | several | - | Slc7a6 | -
VALATB0tc: Transport of L-Valine into the intestinal cells by ATB0 transporter | Chloride [extracellular] + 2 Sodium [extracellular] + 8.20304 prot_Q9JMA9 [cytoplasm] + L-Valine [extracellular] -> Chloride [cytoplasm] + 2 Sodium [cytoplasm] + L-Valine [cytoplasm] | several | - | Slc6a14 | -
GABABGTtc_REV: GABA Transport by Bgt (reversible) | 4-Aminobutanoate [cytoplasm] + Chloride [cytoplasm] + Sodium [cytoplasm] + 3.96141 prot_P31651 [cytoplasm] -> 4-Aminobutanoate [extracellular] + Chloride [extracellular] + Sodium [extracellular] | several | - | Slc6a12 | -
ABUTt2r: 4 aminobutyrate reversible transport in via proton symport | 4-Aminobutanoate [extracellular] + H+ [extracellular] + 22.24 prot_Q8K4D3 [cytoplasm] -> 4-Aminobutanoate [cytoplasm] + H+ [cytoplasm] | several | - | Slc36a1 | -
ABUTt2r_REV: 4 aminobutyrate reversible transport in via proton symport (reversible) | 4-Aminobutanoate [cytoplasm] + H+ [cytoplasm] + 22.24 prot_Q8K4D3 [cytoplasm] -> 4-Aminobutanoate [extracellular] + H+ [extracellular] | several | - | Slc36a1 | -
ABUTt4_2_r_EXP_1: ABUTt4 LPAREN 2 RPAREN r | 4-Aminobutanoate [extracellular] + 2 Sodium [extracellular] + 23.9313 prot_P31648 [cytoplasm] -> 4-Aminobutanoate [cytoplasm] + 2 Sodium [cytoplasm] | several | - | Slc6a1 | -
ABUTt4_2_r_REV_EXP_1: ABUTt4 LPAREN 2 RPAREN r (reversible) | 4-Aminobutanoate [cytoplasm] + 2 Sodium [cytoplasm] + 23.9313 prot_P31648 [cytoplasm] -> 4-Aminobutanoate [extracellular] + 2 Sodium [extracellular] | several | - | Slc6a1 | -
ABUTt4_2_r_EXP_2: ABUTt4 LPAREN 2 RPAREN r | 4-Aminobutanoate [extracellular] + 2 Sodium [extracellular] + 40.6051 prot_P31650 [cytoplasm] -> 4-Aminobutanoate [cytoplasm] + 2 Sodium [cytoplasm] | several | - | Slc6a11 | -
ABUTt4_2_r_REV_EXP_2: ABUTt4 LPAREN 2 RPAREN r (reversible) | 4-Aminobutanoate [cytoplasm] + 2 Sodium [cytoplasm] + 40.6051 prot_P31650 [cytoplasm] -> 4-Aminobutanoate [extracellular] + 2 Sodium [extracellular] | several | - | Slc6a11 | -
ABUTt4_2_r_EXP_3: ABUTt4 LPAREN 2 RPAREN r | 4-Aminobutanoate [extracellular] + 2 Sodium [extracellular] + 6.79615 prot_P31649 [cytoplasm] -> 4-Aminobutanoate [cytoplasm] + 2 Sodium [cytoplasm] | several | - | Slc6a13 | -
ABUTt4_2_r_REV_EXP_3: ABUTt4 LPAREN 2 RPAREN r (reversible) | 4-Aminobutanoate [cytoplasm] + 2 Sodium [cytoplasm] + 6.79615 prot_P31649 [cytoplasm] -> 4-Aminobutanoate [extracellular] + 2 Sodium [extracellular] | several | - | Slc6a13 | -
ABUTt4_2_r_EXP_4: ABUTt4 LPAREN 2 RPAREN r | 4-Aminobutanoate [extracellular] + 2 Sodium [extracellular] + 3.96141 prot_P31651 [cytoplasm] -> 4-Aminobutanoate [cytoplasm] + 2 Sodium [cytoplasm] | several | - | Slc6a12 | -
ABUTt4_2_r_REV_EXP_4: ABUTt4 LPAREN 2 RPAREN r (reversible) | 4-Aminobutanoate [cytoplasm] + 2 Sodium [cytoplasm] + 3.96141 prot_P31651 [cytoplasm] -> 4-Aminobutanoate [extracellular] + 2 Sodium [extracellular] | several | - | Slc6a12 | -
GABABGTtc: GABA Transport by Bgt | 4-Aminobutanoate [extracellular] + Chloride [extracellular] + Sodium [extracellular] + 3.96141 prot_P31651 [cytoplasm] -> 4-Aminobutanoate [cytoplasm] + Chloride [cytoplasm] + Sodium [cytoplasm] | several | - | Slc6a12 | -
GABAVESSEC_1: GABA Secretion via Secretory Vesicle (ATP Driven) | 4-Aminobutanoate [cytoplasm] + ATP [cytoplasm] + H2O [cytoplasm] + 1.61748 prot_O35633 [cytoplasm] -> 4-Aminobutanoate [extracellular] + ADP [cytoplasm] + H+ [cytoplasm] + Orthophosphate [cytoplasm] | several | - | Slc32a1 | -
HMR_9604: HMR 9604 | 4-Aminobutanoate [extracellular] + 2 Chloride [extracellular] + 3 Sodium [extracellular] + 3.96141 prot_P31651 [cytoplasm] -> 4-Aminobutanoate [cytoplasm] + 2 Chloride [cytoplasm] + 3 Sodium [cytoplasm] | several | - | Slc6a12 | -
GLYt7_211_r_REV: GLYt7 LPAREN 211 RPAREN r (reversible) | Chloride [cytoplasm] + Glycine [cytoplasm] + 2 Sodium [cytoplasm] + 0.184514 prot_E9Q036 [cytoplasm] -> Chloride [extracellular] + Glycine [extracellular] + 2 Sodium [extracellular] | several | - | Slc6a9 | -
BALABETAtc: Transport of beta alanine into the intestinal cells by beta transport system | Beta-Alanine [extracellular] + Chloride [extracellular] + 2 Sodium [extracellular] + 0.476816 prot_O35316 [cytoplasm] -> Beta-Alanine [cytoplasm] + Chloride [cytoplasm] + 2 Sodium [cytoplasm] | several | - | Slc6a6 | -
BALAVECSEC_1: B-Alanine Secretion via Secretory Vesicle (ATP Driven) | Beta-Alanine [cytoplasm] + ATP [cytoplasm] + H2O [cytoplasm] + 0.972185 prot_O35633 [cytoplasm] -> ADP [cytoplasm] + Beta-Alanine [extracellular] + H+ [cytoplasm] + Orthophosphate [cytoplasm] | several | - | Slc32a1 | -